EMBL GEMs Alloprevotella rava F0323: Transport, Outer Membrane Porin
Organism: Alloprevotella rava F0323
60 reactions and 2 genes.
The model file names no subsystems; reactions are grouped by the subsystem or pathway that their identifiers have in BiGG, VMH, KEGG or MetaCyc, so a group may be only a fragment of its pathway.

1. 23cAMP transport via diffusion (extracellular to periplasm) (23CAMPtex)
   2',3'-Cyclic AMP [extracellular space] <=> 2',3'-Cyclic AMP [periplasm]

2. 23cCMP transport via diffusion (extracellular to periplasm) (23CCMPtex)
   2',3'-Cyclic CMP [extracellular space] <=> 2',3'-Cyclic CMP [periplasm]

3. 23cGMP transport via diffusion (extracellular to periplasm) (23CGMPtex)
   2',3'-Cyclic GMP [extracellular space] <=> 2',3'-Cyclic GMP [periplasm]

4. 23cUMP transport via diffusion (extracellular to periplasm) (23CUMPtex)
   2',3'-Cyclic UMP [extracellular space] <=> 2',3'-Cyclic UMP [periplasm]

5. LalaDgluMdap (tripeptide) transport via diffusion (extracellular to periplasm) (3PEPTtex)
   L-alanine-D-glutamate-meso-2,6-diaminoheptanedioate [extracellular space] <=> L-alanine-D-glutamate-meso-2,6-diaminoheptanedioate [periplasm]

6. LalaDgluMdapDala (pentapeptide) transport via diffusion (extracellular to periplasm) (4PEPTtex)
   L-alanine-D-glutamate-meso-2,6-diaminoheptanedioate-D-alanine [extracellular space] <=> L-alanine-D-glutamate-meso-2,6-diaminoheptanedioate-D-alanine [periplasm]

7. Acetate transport via diffusion (extracellular to periplasm) (ACtex)
   Acetate [extracellular space] <=> Acetate [periplasm]
   Genes: WP_040597746.1

8. D-alanyl-D-alanine (DalaDala) transport via diffusion (extracellular to periplasm) (ALAALAtex)
   D-Alanyl-D-alanine [extracellular space] <=> D-Alanyl-D-alanine [periplasm]

9. GlcNAc-anhMurNAc transport via diffusion (extracellular to periplasm) (ANHGMtex)
   N-Acetyl-D-glucosamine(anhydrous)N-Acetylmuramic acid [extracellular space] <=> N-Acetyl-D-glucosamine(anhydrous)N-Acetylmuramic acid [periplasm]

10. L-asparagine transport via diffusion (extracellular to periplasm) (ASNtex)
   L-Asparagine [extracellular space] <=> L-Asparagine [periplasm]

11. L-aspartate transport via diffusion (extracellular to periplasm) (ASPtex)
   L-Aspartate [extracellular space] <=> L-Aspartate [periplasm]

12. Butyrate transport via diffusion (extracellular to periplasm) (BUTtex)
   Butyrate (n-C4:0) [extracellular space] <=> Butyrate (n-C4:0) [periplasm]
   Genes: WP_040597746.1

13. Calcium (Ca+2) transport via diffusion (extracellular to periplasm) (CA2tex), EC 3.6.3.8
   Calcium [extracellular space] <=> Calcium [periplasm]
   Genes: WP_040597746.1

14. Cadmium (Cd+2) transport via diffusion (extracellular to periplasm) (CD2tex)
   Cadmium [extracellular space] <=> Cadmium [periplasm]
   Genes: WP_040597746.1

15. Chloride (Cl-1) transport via diffusion (extracellular to periplasm) (CLtex)
   Chloride [extracellular space] <=> Chloride [periplasm]
   Genes: WP_040597746.1

16. CO2 transport via diffusion (extracellular to periplasm) (CO2tex)
   CO2 [extracellular space] <=> CO2 [periplasm]
   Genes: WP_040597746.1

17. Cobalt (Co+2) transport via diffusion (extracellular to periplasm) (COBALT2tex)
   Co2+ [extracellular space] <=> Co2+ [periplasm]
   Genes: WP_040597746.1

18. Copper (Cu+2) transport via diffusion (extracellular to periplasm) (CU2tex)
   Cu2+ [extracellular space] <=> Cu2+ [periplasm]
   Genes: WP_040597746.1

19. D-Alanine transport via diffusion (extracellular to periplasm) (DALAtex)
   D-Alanine [extracellular space] <=> D-Alanine [periplasm]

20. Decanoate transport via diffusion (extracellular to periplasm) (DCAtex)
   Decanoate (n-C10:0) [extracellular space] <=> Decanoate (n-C10:0) [periplasm]

21. Deoxyguanosine transport via diffusion (extracellular to periplasm) (DGSNtex)
   Deoxyguanosine [extracellular space] <=> Deoxyguanosine [periplasm]

22. Deoxyinosine transport via diffusion (extracellular to periplasm) (DINStex)
   Deoxyinosine [extracellular space] <=> Deoxyinosine [periplasm]

23. Ethanol transport via diffusion (extracellular to periplasm) (ETOHtex)
   Ethanol [extracellular space] <=> Ethanol [periplasm]
   Genes: WP_040597746.1

24. Iron (II) transport via diffusion (extracellular to periplasm) (FE2tex)
   Fe2+ [extracellular space] <=> Fe2+ [periplasm]
   Genes: WP_040597746.1

25. Iron (III) transport via diffusion (extracellular to periplasm) (FE3tex)
   Fe3+ [extracellular space] <=> Fe3+ [periplasm]
   Genes: WP_040597746.1

26. Formate transport via diffusion (extracellular to periplasm) (FORtex)
   Formate [extracellular space] <=> Formate [periplasm]
   Genes: WP_040597746.1

27. L-fucose transport via diffusion (extracellular to periplasm) (FUCtex)
   L-Fucose [extracellular space] <=> L-Fucose [periplasm]

28. D-glucose 1-phosphate transport via diffusion (G1Ptex)
   D-Glucose 1-phosphate [extracellular space] <=> D-Glucose 1-phosphate [periplasm]

29. Glycero-3-phosphoethanolamine transport via diffusion (extracellular to periplasm) (G3PEtex)
   Sn-Glycero-3-phosphoethanolamine [extracellular space] <=> Sn-Glycero-3-phosphoethanolamine [periplasm]

30. D-galactose 1-phosphate transport via diffusion (extracellular to periplasm) (GAL1Ptex)
   Alpha-D-Galactose 1-phosphate [extracellular space] <=> Alpha-D-Galactose 1-phosphate [periplasm]

31. D-galactose transport via diffusion (extracellular to periplasm) (GALtex)
   D-Galactose [extracellular space] <=> D-Galactose [periplasm]

32. D-glucuronat transport via diffusion (extracellular to periplasm) (GLCURtex)
   D-Glucuronate [extracellular space] <=> D-Glucuronate [periplasm]
   Genes: WP_040597746.1

33. Glycerol transport via diffusion (extracellular to periplasm) (GLYCtex)
   Glycerol [extracellular space] <=> Glycerol [periplasm]
   Genes: WP_040597746.1

34. H2O transport via diffusion (extracellular to periplasm) (H2Otex)
   H2O [extracellular space] <=> H2O [periplasm]
   Genes: WP_009346737.1 or WP_040597746.1 (can also be spontaneous)

35. Hydrogen transport via diffusion (extracellular to periplasm) (H2tex)
   H2 [extracellular space] <=> H2 [periplasm]
   Genes: WP_040597746.1

36. Proton transport via diffusion (extracellular to periplasm) (Htex)
   H+ [extracellular space] <=> H+ [periplasm]
   Genes: WP_040597746.1

37. Hypoxanthine transport via diffusion (extracellular to periplasm) (HYXNtex)
   Hypoxanthine [extracellular space] <=> Hypoxanthine [periplasm]
   Genes: WP_040597746.1

38. L-isoleucine transport via diffusion (extracellular to periplasm) (ILEtex)
   L-Isoleucine [extracellular space] <=> L-Isoleucine [periplasm]
   Genes: WP_040597746.1

39. Indole transport via diffusion (extracellular to periplasm) (INDOLEtex)
   Indole [extracellular space] <=> Indole [periplasm]

40. Inositol transport via diffusion (extracellular to periplasm) (INSTtex)
   Myo-Inositol [extracellular space] <=> Myo-Inositol [periplasm]

41. Potassium transport via diffusion (extracellular to periplasm) (Ktex)
   Potassium [extracellular space] <=> Potassium [periplasm]
   Genes: WP_040597746.1

42. L-alanyl-L-glutamate transport via diffusion (extracellular to periplasm) (LALALGLUtex)
   L-alanine-L-glutamate [extracellular space] <=> L-alanine-L-glutamate [periplasm]

43. L-leucine transport via diffusion (extracellular to periplasm) (LEUtex)
   L-Leucine [extracellular space] <=> L-Leucine [periplasm]
   Genes: WP_040597746.1

44. Methanol transport via diffusion (extracellular to periplasm) (MEOHtex)
   Methanol [extracellular space] <=> Methanol [periplasm]
   Genes: WP_040597746.1

45. Magnesium (Mg+2) transport via diffusion (extracellular to periplasm) (MG2tex)
   Magnesium [extracellular space] <=> Magnesium [periplasm]
   Genes: WP_040597746.1

46. Manganese (Mn+2) transport via diffusion (extracellular to periplasm) (MNtex)
   Mn2+ [extracellular space] <=> Mn2+ [periplasm]
   Genes: WP_040597746.1

47. Sodium transport via diffusion (extracellular to periplasm) (NAtex)
   Sodium [extracellular space] <=> Sodium [periplasm]
   Genes: WP_040597746.1

48. Ammonia transport via diffusion (extracellular to periplasm) (NH4tex)
   Ammonium [extracellular space] <=> Ammonium [periplasm]
   Genes: WP_040597746.1 (can also be spontaneous)

49. Nickel transport via diffusion (extracellular to periplasm) (NI2tex)
   Nickel [extracellular space] <=> Nickel [periplasm]
   Genes: WP_040597746.1

50. Nitrite transport via diffusion (extracellular to periplasm) (NO2tex)
   Nitrite [extracellular space] <=> Nitrite [periplasm]
   Genes: WP_040597746.1

51. Nitrate transport via diffusion (extracellular to periplasm) (NO3tex)
   Nitrate [extracellular space] <=> Nitrate [periplasm]
   Genes: WP_040597746.1

52. Octanoate transport via diffusion (extracellular to periplasm) (OCTAtex)
   Octanoate (n-C8:0) [extracellular space] <=> Octanoate (n-C8:0) [periplasm]

53. Phosphate transport via diffusion (extracellular to periplasm) (PItex)
   Phosphate [extracellular space] <=> Phosphate [periplasm]
   Genes: WP_040597746.1

54. Propionate transport via diffusion (PPAtex)
   Propionate (n-C3:0) [extracellular space] <=> Propionate (n-C3:0) [periplasm]
   Genes: WP_040597746.1

55. L-Prolinylglycine transport via diffusion (extracellular to periplasm) (PROGLYtex)
   L-Prolinylglycine [extracellular space] <=> L-Prolinylglycine [periplasm]

56. Pyruvate transport via diffusion (extracellular to periplasm) (PYRtex)
   Pyruvate [extracellular space] <=> Pyruvate [periplasm]
   Genes: WP_040597746.1

57. Sulfate transport via diffusion (extracellular to periplasm) (SO4tex)
   Sulfate [extracellular space] <=> Sulfate [periplasm]
   Genes: WP_040597746.1

58. D-tartrate transport via diffusion (extracellular to periplasm) (TARTRDtex)
   D-tartrate [extracellular space] <=> D-tartrate [periplasm]

59. L-valine transport via diffusion (extracellular to periplasm) (VALtex)
   L-Valine [extracellular space] <=> L-Valine [periplasm]
   Genes: WP_040597746.1

60. Zinc (Zn+2) transport via diffusion (extracellular to periplasm) (Zn2tex)
   Zinc [extracellular space] <=> Zinc [periplasm]
   Genes: WP_040597746.1